simulation_71 (FioSysBio/findtargetsweb): Streptomycin biosynthesis
Organism: Pseudomonas aeruginosa PAO1
8 reactions and 5 genes.
The model file names no subsystems; reactions are grouped by the subsystem or pathway that their identifiers have in BiGG, VMH, KEGG or MetaCyc, so a group may be only a fragment of its pathway.

reaction | equation | compartment | EC | gene rule | PMID
rxn00216: hexokinase (D-glucose:ATP) | ATP + D-Glucose → ADP + D-glucose-6-phosphate | cytoplasm | 2.7.1.1, 2.7.1.2 | glk [PA3193] | -
rxn02003: dTDP-4-dehydrorhamnose reductase | NADP + dTDP-rhamnose → NADPH + H+ + dTDP-4-oxo-L-rhamnose | cytoplasm | 1.1.1.133 | rmlD [PA5162] | -
rxn02003_REV: dTDP-4-dehydrorhamnose reductase | NADPH + H+ + dTDP-4-oxo-L-rhamnose → NADP + dTDP-rhamnose | cytoplasm | 1.1.1.133 | rmlD [PA5162] | -
rxn02000_REV: dTDP-4-dehydrorhamnose 3,5-epimerase | dTDP-4-oxo-L-rhamnose → dTDP-4-oxo-6-deoxy-D-glucose | cytoplasm | 5.1.3.13 | rmlC [PA5164] | -
rxn02000: dTDP-4-dehydrorhamnose 3,5-epimerase | dTDP-4-oxo-6-deoxy-D-glucose → dTDP-4-oxo-L-rhamnose | cytoplasm | 5.1.3.13 | rmlC [PA5164] | -
rxn01997: dTDPglucose 4,6-dehydratase | dTDPglucose → H2O + dTDP-4-oxo-6-deoxy-D-glucose | cytoplasm | 4.2.1.46 | rmlB [PA5161] | -
rxn01675: glucose-1-phosphate thymidylyltransferase | Glucose-1-phosphate + TTP → PPi + dTDPglucose | cytoplasm | 2.7.7.24 | rmlA [PA5163] | -
rxn01675_REV: glucose-1-phosphate thymidylyltransferase | PPi + dTDPglucose → Glucose-1-phosphate + TTP | cytoplasm | 2.7.7.24 | rmlA [PA5163] | -

Genes: rmlD, glk, rmlB, rmlA, rmlC